Bile acid metabolism in Campylobacter jejuni subsp jejuni 04199
Subsystem of AGORA2 Campylobacter jejuni subsp jejuni 04199, a genome-scale metabolic model of Campylobacter jejuni subsp jejuni 04199, version 2.01. It holds 3 reactions and 1 gene.

- Glycodeoxycholic Acid + H2O → deoxycholic acid + Glycine + H+ in the periplasm. Glycodeoxycholate hydrolysis by bile salt hydrolase (EC 3.5.1.24), periplasmatic, no gene assigned.
- 3alpha,7alpha,12alpha,24-Tetrahydroxy-5beta-cholestanoyl-CoA + NAD+ ⇌ 3alpha,7alpha,12alpha-trihydroxy-24-oxo-5beta-cholestan-26-oyl-CoA(4-) + H+ + NADH in the cytosol. rxn03289, encoded by WP_002788892.1.
- H2O + Taurodeoxycholic acid → deoxycholic acid + Taurine in the periplasm. Taurodeoxycholate hydrolysis by bile salt hydrolase (EC 3.5.1.24), periplasmatic, no gene assigned.